Exchange and demand reactions in Lactobacillus florum DSM 22689 JCM 16035
Subsystem of EMBL GEMs Lactobacillus florum DSM 22689 JCM 16035, a genome-scale metabolic model of Lactobacillus florum DSM 22689 JCM 16035. It holds 106 reactions.

Boundary reactions, extracellular space, both ways: (S)-Propane-1,2-diol; H2O; 2',3'-Cyclic AMP; 2',3'-Cyclic CMP; 2',3'-Cyclic GMP; 2',3'-Cyclic UMP; 2-Dehydro-D-gluconate; H+; L-Leucine; 3'-AMP; 3'-cmp; 3'-GMP; 3'-UMP; 4-Aminobenzoate; Chloride; L Arabinitol; 4-Aminobutanoate; Acetaldehyde; Choline; N-Acetylneuraminate; Phosphate; Riboflavin; R Acetoin; Adenosine; Ammonium; Aminoimidazole-riboside; L-Malate; D-Alanyl-D-alanine; L-Asparagine; D-Alanine; L-Glutamine; Glycine; L-Serine; L-Threonine; L-Arginine; Cys-Gly; Maltose; D Arabinose; L-Lysine; Ornithine; L-Phenylalanine; Potassium; Butyrate (n-C4:0); Benzoate; Calcium; Citrate; Magnesium; Mn2+; Co2+; Zinc; Formate; CO2; Coenzyme A; Cytosine; Cu2+; O2; L-Cystathionine; L-Glutamate; Cytidine; Diacetyl; 2-Dehydro-3-deoxy-D-gluconate; D-Lactate; Deoxyribose; D-Serine; Formaldehyde; Fe2+; Folate; D-Gluconate; D Gluconate; Glycine betaine; Guanosine; Guanine; Hydrogen sulfide; L-Histidine; Hypoxanthine; Indole 3 acetaldehyde; L-Isoleucine; L-Lactate; D-Mannose 6-phosphate; Two linked disacharide pentapeptide murein units (uncrosslinked, middle of chain); Two disacharide linked murein units, pentapeptide crosslinked tetrapeptide (A2pm->D-ala) (middle of chain); Two disacharide linked murein units, pentapeptide corsslinked tripeptide (A2pm->A2pm) (middle of chain); Three linked disacharide pentapeptide murein units (uncrosslinked, middle of chain); Three disacharide linked murein units (pentapeptide crosslinked tetrapeptide (A2pm->D-ala) tetrapeptide corsslinked tetrapeptide (A2pm->D-ala)) (middle of chain); L-Methionine; S-Methyl-L-methionine; Undecaprenyl-diphospho-N-acetylmuramoyl-(N-acetylglucosamine)-L-ala-D-glu-meso-2,6-diaminopimeloyl-D-ala-D-ala; Undecaprenyl diphosphate; NMN; Nitrate; Uridine; Phthiocerol dimycocerosate A (Mtb); (R)-Pantothenate; Putrescine; Pyruvate; L-Tyrosine; L-Valine; Spermidine; Sulfur; Thiamin; Thymidine; Trehalose; Uracil; D-Xylose.
Boundary reactions, cytosol, leaves the system: 5'-deoxyribose; Lipoate (protein bound).